Nitrogen metabolism in an organism or community that the file does not name
Subsystem of SRR9206387.asm1 (Gibbons-Lab/2021_microbiome_course_data), a genome-scale metabolic model of an organism or community that the file does not name. It holds 12 reactions and 10 genes.
The model file names no subsystems; reactions are grouped by the subsystem or pathway that their identifiers have in BiGG, VMH, KEGG or MetaCyc, so a group may be only a fragment of its pathway.

- Agmatine + H2O -> N-Carbamoylputrescine + Ammonium in the cytosol. Agmatine deaminase (EC 3.5.3.12), encoded by k141_15_27.
- N-Carbamoylputrescine + 2 H2O + H+ -> Bicarbonate + Ammonium + Putrescine in the cytosol. N-carbamoylputrescine amidohydrolase, encoded by k141_15_28.
- Allantoin + H2O -> Allantoate + H+ in the cytosol. Allantoinase (EC 3.5.2.5), encoded by k141_26_76.
- CO2 + 5,10-Methylenetetrahydrofolate + Nicotinamide adenine dinucleotide - reduced + Ammonium -> Glycine + Nicotinamide adenine dinucleotide + 5,6,7,8-Tetrahydrofolate in the cytosol. Glycine cleavage system, cytosol (EC 1.4.4.2, 1.8.1.4, 2.1.2.10), encoded by k141_70_67.
- H+ + Nicotinamide adenine dinucleotide - reduced + 2 Nitric oxide -> H2O + Nitrous oxide + Nicotinamide adenine dinucleotide in the cytosol. NADH:flavorubredoxin oxidoreductase (EC 1.7.1.14), encoded by k141_77_268.
- H+ + Nitrous oxide + Nicotinamide adenine dinucleotide - reduced -> H2O + Nitrogen + Nicotinamide adenine dinucleotide in the cytosol. Nitrous oxide reductase (nadh) (EC 1.7.99.6), encoded by k141_57_108.
- 5 H+ + 3 Nicotinamide adenine dinucleotide phosphate - reduced + Nitrite -> 2 H2O + 3 Nicotinamide adenine dinucleotide phosphate + Ammonium in the cytosol. Nitrite Reductase (NADPH) (EC 1.7.1.4), encoded by k141_80_215.
- 2 H+ [periplasm] + Nitrite [periplasm] + 3 Ubiquinol-8 [cytosol] -> 2 H2O [periplasm] + Ammonium [periplasm] + 3 Ubiquinone-8 [cytosol]. Nitrite Reductase (Ubiquinole-8, periplasm), encoded by k141_58_266.
- 2 H+ [periplasm] + 3 Menaquinol 8 [cytosol] + Nitrite [periplasm] -> 2 H2O [periplasm] + 3 Menaquinone 8 [cytosol] + Ammonium [periplasm]. Nitrite Reductase (Menaquinole-8, periplasm), encoded by k141_58_266.
- H2O + 2 H+ + (-)-Ureidoglycolate -> CO2 + Glyoxylate + 2 Ammonium in the cytosol. Ureidoglycolate hydrolase (EC 3.5.1.116, 3.5.3.19), no gene assigned.
- L-Glutamate + H2O + Nicotinamide adenine dinucleotide <-> 2-Oxoglutarate + 2 H+ + Nicotinamide adenine dinucleotide - reduced + Ammonia in the cytosol. Glutamate dehydrogenase (NAD) (EC 1.4.1.2, 1.4.1.3, 1.4.1.4), encoded by k141_72_160.
- 2-Oxoglutarate + 2 Reduced ferredoxin + L-Glutamine + 2 H+ -> 2 Oxidized ferredoxin + 2 L-Glutamate in the cytosol. L-glutamate ferredoxin oxidoreductase (EC 1.4.7.1), encoded by k141_48_151.